BU (cumbof/muODE): Reactions with no subsystem (part 1 of 2)
Organism: an organism or community that the file does not name
359 reactions and 68 genes.

1. D-Glucose-ABC transport (rxn05147_c0), EC 7.5.2.-
   H2O [cytosol] + ATP [cytosol] + D-Glucose [extracellular space] => H+ [cytosol] + D-Glucose [cytosol] + ADP [cytosol] + Phosphate [cytosol]

2. D-glucose:NADP+ 1-oxidoreductase (rxn04945_c0), EC 1.1.1.119, 1.1.1.360
   D-Glucose + NADP => H+ + NADPH + Gluconolactone  (cytosol)

3. gluconolactonase (rxn12197_c0), EC 3.1.1.17
   H2O [cytosol] + Gluconolactone [cytosol] => GLCN [cytosol] + H+ [extracellular space]

4. D-gluconate hydro-lyase (2-dehydro-3-deoxy-D-gluconate-forming) (rxn01121_c0), EC 4.2.1.140, 4.2.1.39
   GLCN => H2O + 2-keto-3-deoxygluconate  (cytosol)

5. D-gluconate transport via proton symport, reversible (rxn05571_c0)
   H+ [extracellular space] + GLCN [extracellular space] <=> H+ [cytosol] + GLCN [cytosol]

6. ABC-type manganese permease complex (rxn05149_c0), EC 3.6.3.35, 3.A.1.15.-, 7.2.2.c
   H2O [cytosol] + ATP [cytosol] + Mn2+ [extracellular space] => H+ [cytosol] + ADP [cytosol] + Phosphate [cytosol] + Mn2+ [cytosol]

7. manganese transport in via proton antiport (rxn05618_c0), EC 2.A.55.-.-
   2 H+ [cytosol] + Mn2+ [extracellular space] <=> Mn2+ [cytosol] + 2 H+ [extracellular space]

8. Bacterial Gram-negative biomass reaction (bio1)
   34.9229 H2O + 0.00338811 TPP + 40.1655 ATP + 0.00338811 NAD + 0.00729445 Fe2+ + 0.00729445 fe3 + 0.00338811 GSH + 0.00338811 NADP + 0.249808 L-Glutamate + 0.249808 L-Glutamine + 0.00338811 CoA + 0.00338811 FAD + 0.145888 L-Methionine + 0.00338811 S-Adenosyl-L-methionine + 0.00338811 Pyridoxal phosphate + 0.228824 L-Aspartate + 0.487625 L-Alanine + 0.581552 Glycine + 0.203372 GTP + 0.325749 L-Lysine + 0.228824 L-Asparagine + 0.00729445 Sulfate + 0.136423 UTP + 0.00338811 Riboflavin + 0.280784 L-Arginine + 0.126318 CTP + 0.204842 L-Serine + 0.0539585 L-Tryptophan + 0.175865 L-Phenylalanine + 0.130899 L-Tyrosine + 0.240815 L-Threonine + 0.0869331 L-Cysteine + 0.00338811 Tetrahydrofolate + 0.00338811 10-Formyltetrahydrofolate + 0.00338811 5-Methyltetrahydrofolate + 0.427671 L-Leucine + 0.0246833 dATP + 0.00338811 Putrescine + 0.0899308 L-Histidine + 0.401691 L-Valine + 0.0254861 dCTP + 0.0254861 dGTP + 0.0246833 TTP + 0.275788 L-Isoleucine + 0.00729445 Co2+ + 0.013799 Bactoprenyl diphosphate + 0.00338811 Heme + 0.00729445 Mn2+ + 0.00729445 Zn2+ + 0.00338811 Spermidine + 0.00338811 ACP + 0.00729445 Ca2+ + 0.00729445 Cu2+ + 0.00729445 K+ + 0.209839 L-Proline + 0.00338811 Menaquinone 8 + 0.00338811 2-Demethylmenaquinone 8 + 0.00729445 Mg + 0.0104044 phosphatidylethanolamine dioctadecanoyl + 0.0104044 Diisoheptadecanoylphosphatidylethanolamine + 0.0104044 Dianteisoheptadecanoylphosphatidylethanolamine + 0.00729445 Cl- + 0.00338811 Calomide + 0.00338811 Siroheme + 0.0104044 Phosphatidylglycerol dioctadecanoyl + 0.0104044 Stearoylcardiolipin (B. subtilis) + 0.0104044 Diisoheptadecanoylphosphatidylglycerol + 0.0104044 Isoheptadecanoylcardiolipin (B. subtilis) + 0.0104044 Dianteisoheptadecanoylphosphatidylglycerol + 0.0104044 Anteisoheptadecanoylcardiolipin (B. subtilis) + 0.013799 core oligosaccharide lipid A + 0.013799 Peptidoglycan polymer (n subunits) => 40 H+ + 40 ADP + 39.9927 Phosphate + 0.731928 PPi + 0.00338811 Dimethylbenzimidazole + 0.00338811 apo-ACP + 0.00338811 Cobinamide + 0.013799 Peptidoglycan polymer (n-1 subunits) + Biomass  (cytosol)

9. ATP:cobinamide Cobeta-adenosyltransferase (rxn05029_c0), EC 2.5.1.17
   ATP + Cobinamide <=> Triphosphate + Adenosyl cobinamide  (cytosol)

10. ATP:cob(I)yrinic acid-a,c-diamide Cobeta-adenosyltransferase (rxn03535_c0), EC 2.5.1.17
   ATP + Cob(I)yrinate diamide <=> Triphosphate + Adenosyl cobyrinate diamide  (cytosol)

11. Adenosyl cobinamide kinase (rxn03536_c0), EC 2.7.1.156
   ATP + Adenosyl cobinamide => H+ + ADP + Adenosyl cobinamide phosphate  (cytosol)

12. Adenosyl cobinamide phosphate guanyltransferase (rxn03537_c0), EC 2.7.7.62
   GTP + Adenosyl cobinamide phosphate <=> PPi + Adenosylcobinamide-GDP  (cytosol)

13. Adenosylcobalamin 5'-phosphate synthase (rxn03538_c0), EC 2.7.8.26
   alpha-Ribazole + Adenosylcobinamide-GDP <=> H+ + GMP + Calomide  (cytosol)

14. CoA:apo-[acyl-carrier-protein] pantetheinephosphotransferase (rxn06023_c0), EC 2.7.8.7
   CoA + apo-ACP <=> H+ + Adenosine 3-5-bisphosphate + ACP  (cytosol)

15. Adenosine 3',5'-bisphosphate 3'-phosphohydrolase (rxn00137_c0), EC 3.1.3.7
   H2O + Adenosine 3-5-bisphosphate => Phosphate + AMP  (cytosol)

16. Peptidoglycan subunit synthesis (rxn10199_c0)
   Undecaprenyl-diphospho-N-acetylmuramoyl--N-acetylglucosamine-L-ala-D-glu-meso-2-6-diaminopimeloyl-D-ala-D-ala + Peptidoglycan polymer (n-1 subunits) <=> Bactoprenyl diphosphate + Peptidoglycan polymer (n subunits)  (cytosol)

17. sulfate-transporting ATPase (rxn05153_c0), EC 3.6.3.25
   H2O [cytosol] + ATP [cytosol] + Sulfate [extracellular space] => H+ [cytosol] + ADP [cytosol] + Phosphate [cytosol] + Sulfate [cytosol]

18. sulfate transport in via proton symport (rxn05651_c0), EC 2.A.53.-.-
   Sulfate [extracellular space] + 2 H+ [extracellular space] <=> 2 H+ [cytosol] + Sulfate [cytosol]
   Genes: CP102263_1_3647

19. sulfate transport via sodium symport (rxn12811_c0)
   Sulfate [extracellular space] + 2 Na+ [extracellular space] <=> Sulfate [cytosol] + 2 Na+ [cytosol]
   Genes: CP102263_1_3647

20. spermidine transport via ABC system (rxn05175_c0), EC 3.6.3.31
   H2O [cytosol] + ATP [cytosol] + Spermidine [extracellular space] => H+ [cytosol] + ADP [cytosol] + Phosphate [cytosol] + Spermidine [cytosol]
   Genes: CP102263_1_2379

21. thiosulfate transport via ABC system (rxn05176_c0), EC 3.6.3.25, 7.3.2.d
   H2O [cytosol] + ATP [cytosol] + H2S2O3 [extracellular space] => H+ [cytosol] + ADP [cytosol] + Phosphate [cytosol] + H2S2O3 [cytosol]

22. ATP phosphohydrolase (ferric-ion-transporting) (rxn05195_c0), EC 3.6.3.30, 7.2.2.e
   H2O [cytosol] + ATP [cytosol] + fe3 [extracellular space] => H+ [cytosol] + ADP [cytosol] + Phosphate [cytosol] + fe3 [cytosol]
   Genes: CP102263_1_1448 or CP102263_1_2791 or CP102263_1_940

23. Transport of cytidine, extracellular (rxn05198_c0)
   H+ [extracellular space] + Cytidine [extracellular space] <=> H+ [cytosol] + Cytidine [cytosol]
   Genes: CP102263_1_3639

24. cytidine transport in via sodium symport (rxn10857_c0)
   Cytidine [extracellular space] + Na+ [extracellular space] <=> Cytidine [cytosol] + Na+ [cytosol]
   Genes: CP102263_1_3639

25. Transport of thymidine, extracellular (rxn05200_c0)
   H+ [extracellular space] + Thymidine [extracellular space] <=> H+ [cytosol] + Thymidine [cytosol]
   Genes: CP102263_1_3639

26. thymidine transport in via sodium symport (rxn10892_c0)
   Thymidine [extracellular space] + Na+ [extracellular space] <=> Thymidine [cytosol] + Na+ [cytosol]
   Genes: CP102263_1_3639

27. transport of thymidine [extraorganism-cytosol](secondary symport) (rxn12457_c0)
   H+ [extracellular space] + Thymidine [periplasm] <=> H+ [cytosol] + Thymidine [cytosol]
   Genes: CP102263_1_3639

28. Guanosine ion-coupled transport (rxn05204_c0)
   H+ [extracellular space] + Guanosine [extracellular space] <=> H+ [cytosol] + Guanosine [cytosol]
   Genes: CP102263_1_3639

29. transport of guanosine [extraorganism-cytosol](secondary symport) (rxn12427_c0)
   H+ [extracellular space] + Guanosine [periplasm] <=> H+ [cytosol] + Guanosine [cytosol]
   Genes: CP102263_1_3639

30. Na+/malate symporter (rxn05207_c0)
   L-Malate [extracellular space] + 2 Na+ [extracellular space] <=> L-Malate [cytosol] + 2 Na+ [cytosol]
   Genes: CP102263_1_1332 or CP102263_1_2077

31. Maltose permease MAL31 (rxn05605_c0), EC 2.A.56.-.-
   2 H+ [extracellular space] + L-Malate [extracellular space] <=> 2 H+ [cytosol] + L-Malate [cytosol]
   Genes: CP102263_1_1332 or CP102263_1_2077

32. transport of malate [extraorganism-cytosol](secondary symport) TDT family (rxn12446_c0)
   H+ [extracellular space] + L-Malate [periplasm] <=> H+ [cytosol] + L-Malate [cytosol]
   Genes: CP102263_1_1332 or CP102263_1_2077

33. phosphate Na+ symporter (rxn05210_c0)
   Phosphate [extracellular space] + 2 Na+ [extracellular space] <=> Phosphate [cytosol] + 2 Na+ [cytosol]
   Genes: CP102263_1_3701

34. Alanine-Sodium symporter (rxn05215_c0)
   Na+ [extracellular space] + L-Alanine [extracellular space] <=> L-Alanine [cytosol] + Na+ [cytosol]
   Genes: CP102263_1_2033 or CP102263_1_2154

35. L-alanine transport in via proton symport (rxn05496_c0)
   H+ [extracellular space] + L-Alanine [extracellular space] <=> H+ [cytosol] + L-Alanine [cytosol]
   Genes: CP102263_1_2033 or CP102263_1_2154

36. L-Alanine:3-oxopropanoate aminotransferase (rxn02925_c0), EC 2.6.1.18
   L-Alanine + 3-Oxo-2-methylpropanoate <=> Pyruvate + L-3-Amino-isobutyrate  (cytosol)

37. 2-dehydro-3-deoxy-D-pentonate glycolaldehyde-lyase (pyruvate-forming) (rxn01306_c0), EC 4.1.2.28
   2-Dehydro-3-deoxy-D-xylonate <=> Pyruvate + Glycolaldehyde  (cytosol)

38. L-Alanine:3-oxopropanoate aminotransferase (rxn00656_c0), EC 2.6.1.18
   L-Alanine + 3-Oxopropanoate <=> Pyruvate + beta-Alanine  (cytosol)

39. 3-sulfolactate bisulfite-lyase (rxn15695_c0), EC 4.4.1.24
   (S)-3-Sulfolactate <=> Pyruvate + Sulfite  (cytosol)

40. taurine:pyruvate aminotransferase (rxn03924_c0), EC 2.6.1.77
   Pyruvate + Taurine <=> L-Alanine + Sulfoacetaldehyde  (cytosol)

41. L-3-Amino-isobutanoate:2-oxoglutarate aminotransferase (rxn02926_c0), EC 2.6.1.22
   2-Oxoglutarate + L-3-Amino-isobutyrate <=> L-Glutamate + 3-Oxo-2-methylpropanoate  (cytosol)

42. GLUt2 (rxn05297_c0)
   H+ [extracellular space] + L-Glutamate [extracellular space] <=> H+ [cytosol] + L-Glutamate [cytosol]
   Genes: CP102263_1_2828 or CP102263_1_3251

43. Na+/glutamate symport (rxn05298_c0)
   Na+ [extracellular space] + L-Glutamate [extracellular space] <=> L-Glutamate [cytosol] + Na+ [cytosol]
   Genes: CP102263_1_2828 or CP102263_1_3251

44. L-Glutamate:L-cysteine gamma-ligase (ADP-forming) (rxn00646_c0), EC 6.3.2.2
   ATP + L-Glutamate + L-Cysteine => H+ + ADP + Phosphate + gamma-Glutamylcysteine  (cytosol)

45. gamma-L-Glutamyl-L-cysteine:glycine ligase (ADP-forming) (rxn00351_c0), EC 6.3.2.3
   ATP + Glycine + gamma-Glutamylcysteine => H+ + ADP + Phosphate + GSH  (cytosol)

46. Aspartate-H+ symport (rxn05217_c0)
   H+ [extracellular space] + L-Aspartate [extracellular space] <=> H+ [cytosol] + L-Aspartate [cytosol]
   Genes: CP102263_1_1332 or CP102263_1_2154 or CP102263_1_944

47. L-valine transport in via sodium symport (rxn05242_c0)
   Na+ [extracellular space] + L-Valine [extracellular space] <=> L-Valine [cytosol] + Na+ [cytosol]

48. L-valine transport in via proton symport (rxn05669_c0)
   H+ [extracellular space] + L-Valine [extracellular space] <=> H+ [cytosol] + L-Valine [cytosol]

49. Inorganic phosphate transporter (rxn05312_c0), EC 2.A.20.-.-
   Phosphate [extracellular space] + 2 H+ [extracellular space] <=> 2 H+ [cytosol] + Phosphate [cytosol]
   Genes: CP102263_1_3701

50. INSt2r (rxn05316_c0)
   H+ [extracellular space] + Inosine [extracellular space] <=> H+ [cytosol] + Inosine [cytosol]
   Genes: CP102263_1_3639

51. transport of inosine [extraorganism-cytosol](secondary symport) (rxn12445_c0)
   H+ [extracellular space] + Inosine [periplasm] <=> H+ [cytosol] + Inosine [cytosol]
   Genes: CP102263_1_3639

52. ADNt2r (rxn05318_c0)
   H+ [extracellular space] + Adenosine [extracellular space] <=> H+ [cytosol] + Adenosine [cytosol]
   Genes: CP102263_1_3639

53. transport of adenosine [extraorganism-cytosol](secondary symport) (rxn12381_c0)
   H+ [extracellular space] + Adenosine [periplasm] <=> H+ [cytosol] + Adenosine [cytosol]
   Genes: CP102263_1_3639

54. Ammonia transport via diffusion (rxn05466_c0)
   NH3 [extracellular space] <=> NH3 [cytosol]

55. N-acetylneuraminate proton symport (rxn05487_c0)
   H+ [extracellular space] + Neu5Ac [extracellular space] <=> H+ [cytosol] + Neu5Ac [cytosol]
   Genes: CP102263_1_2741

56. acetate reversible transport via proton symport (rxn05488_c0), EC 2.A.1.13.-
   H+ [extracellular space] + Acetate [extracellular space] <=> H+ [cytosol] + Acetate [cytosol]
   Genes: CP102263_1_1307 or CP102263_1_1315 or CP102263_1_1441 or CP102263_1_1604 or CP102263_1_2204 or CP102263_1_3010 or CP102263_1_3709 or CP102263_1_924

57. Na+/Acetate symport (periplasm) (rxn08062_c0)
   Na+ [extracellular space] + Acetate [extracellular space] <=> Acetate [cytosol] + Na+ [cytosol]
   Genes: CP102263_1_1307 or CP102263_1_1315 or CP102263_1_1441 or CP102263_1_1604 or CP102263_1_2204 or CP102263_1_3010 or CP102263_1_3709 or CP102263_1_924

58. N2-Acetyl-L-ornithine amidohydrolase (rxn00469_c0), EC 3.5.1.16
   H2O + N-Acetylornithine <=> Acetate + Ornithine  (cytosol)

59. Arginine permease (rxn05628_c0)
   H+ [extracellular space] + Ornithine [extracellular space] <=> H+ [cytosol] + Ornithine [cytosol]
   Genes: CP102263_1_2077

60. ornithine mitochondrial transport via proton antiport (rxn09731_c0)
   Ornithine [cytosol] + H+ [extracellular space] => H+ [cytosol] + Ornithine [extracellular space]
   Genes: CP102263_1_2077

61. Carbamoyl-phosphate:L-ornithine carbamoyltransferase (rxn01019_c0), EC 2.1.3.3
   Carbamoylphosphate + Ornithine => H+ + Phosphate + Citrulline  (cytosol)

62. iron (II) transport via ABC system (rxn05555_c0)
   H2O [cytosol] + ATP [cytosol] + Fe2+ [extracellular space] => H+ [cytosol] + ADP [cytosol] + Phosphate [cytosol] + Fe2+ [cytosol]
   Genes: CP102263_1_1448 or CP102263_1_2791 or CP102263_1_940

63. protoheme ferro-lyase (protoporphyrin-forming) (rxn00224_c0), EC 4.99.1.1
   Fe2+ + Protoporphyrin <=> 2 H+ + Heme  (cytosol)

64. heme-transporting ATPase (rxn09115_c0), EC 3.6.3.41
   H2O [cytosol] + ATP [cytosol] + Heme [cytosol] => H+ [cytosol] + ADP [cytosol] + Phosphate [cytosol] + Heme [extracellular space]

65. Heme transport via ABC system (rxn05148_c0)
   H2O [cytosol] + ATP [cytosol] + Heme [extracellular space] => H+ [cytosol] + ADP [cytosol] + Phosphate [cytosol] + Heme [cytosol]

66. S-Adenosyl-L-methionine:uroporphyrin-III C-methyltransferase (rxn02056_c0), EC 4.99.1.4
   Fe2+ + Sirohydrochlorin => 2 H+ + Siroheme  (cytosol)

67. Transport of Fe2+ (rxn08473_c0)
   H+ [extracellular space] + Fe2+ [extracellular space] <=> H+ [cytosol] + Fe2+ [cytosol]

68. Proline-specific permease (rxn05564_c0)
   H+ [extracellular space] + GABA [extracellular space] <=> H+ [cytosol] + GABA [cytosol]
   Genes: CP102263_1_3251

69. transport of 4-aminobutyrate [extraorganism-cytosol](secondary symport) (rxn12377_c0)
   H+ [extracellular space] + GABA [periplasm] <=> H+ [cytosol] + GABA [cytosol]
   Genes: CP102263_1_3251

70. D-galactose transport in via proton symport (rxn05566_c0)
   H+ [extracellular space] + Galactose [extracellular space] <=> H+ [cytosol] + Galactose [cytosol]
   Genes: CP102263_1_1712 or CP102263_1_2235 or CP102263_1_2285 or CP102263_1_2939

71. Myo-inositol transporter 1 (rxn05593_c0)
   H+ [extracellular space] + L-Inositol [extracellular space] <=> H+ [cytosol] + L-Inositol [cytosol]
   Genes: CP102263_1_1712

72. Na+/myo-inositol symporter (periplasm) (rxn08752_c0)
   Na+ [extracellular space] + L-Inositol [extracellular space] <=> L-Inositol [cytosol] + Na+ [cytosol]
   Genes: CP102263_1_1712

73. potassium irreversible transport via proton symporter (rxn05595_c0), EC 2.A.37.-.-
   H+ [cytosol] + K+ [extracellular space] <=> H+ [extracellular space] + K+ [cytosol]
   Genes: CP102263_1_1562 or CP102263_1_2460

74. D-mannose transport in via proton symport (rxn05611_c0)
   H+ [extracellular space] + D-Mannose [extracellular space] <=> H+ [cytosol] + D-Mannose [cytosol]
   Genes: CP102263_1_1712 or CP102263_1_2578

75. Na(+)-transporting ATPase (rxn05622_c0), EC 3.6.3.7, 7.2.2.1, 7.2.2.3
   H2O [cytosol] + ATP [cytosol] + Na+ [cytosol] => H+ [cytosol] + ADP [cytosol] + Phosphate [cytosol] + Na+ [extracellular space]
   Genes: CP102263_1_1192 or CP102263_1_1968 or CP102263_1_2145 or CP102263_1_2148 or CP102263_1_2476 or CP102263_1_2477 or CP102263_1_2480 or CP102263_1_2481 or CP102263_1_2678 or CP102263_1_2797 or CP102263_1_2804 or CP102263_1_3193 or CP102263_1_3194 or CP102263_1_671

76. diphosphate transport in via ABC system (rxn05635_c0)
   H2O [cytosol] + ATP [cytosol] + PPi [extracellular space] => H+ [cytosol] + ADP [cytosol] + Phosphate [cytosol] + PPi [cytosol]
   Genes: CP102263_1_1192

77. D-sorbitol transport in via proton symport (rxn05648_c0)
   H+ [extracellular space] + Sorbitol [extracellular space] <=> H+ [cytosol] + Sorbitol [cytosol]
   Genes: CP102263_1_1712

78. D-xylose transport in via proton symport (rxn05671_c0)
   H+ [extracellular space] + Xylose [extracellular space] <=> H+ [cytosol] + Xylose [cytosol]
   Genes: CP102263_1_401

79. Xanthosine transport via proton symport (rxn05680_c0)
   H+ [extracellular space] + Xanthosine [extracellular space] <=> H+ [cytosol] + Xanthosine [cytosol]
   Genes: CP102263_1_3639

80. Xanthosine ribohydrolase (rxn15307_c0), EC 3.2.2.1
   H2O + Xanthosine <=> XAN + beta-D-Ribofuranose  (cytosol)

81. L-fucose transport via proton symport (rxn05691_c0)
   H+ [extracellular space] + L-Fucose [extracellular space] <=> H+ [cytosol] + L-Fucose [cytosol]
   Genes: CP102263_1_2578 or CP102263_1_968

82. L-aspartate transport via ABC system (periplasm) (rxn08165_c0), EC 3.6.3.21
   H2O [cytosol] + ATP [cytosol] + L-Aspartate [extracellular space] => H+ [cytosol] + ADP [cytosol] + Phosphate [cytosol] + L-Aspartate [cytosol]
   Genes: CP102263_1_1332 or CP102263_1_2154 or CP102263_1_944

83. D-lactate transport via proton symport (periplasm) (rxn08350_c0)
   H+ [extracellular space] + D-Lactate [extracellular space] <=> H+ [cytosol] + D-Lactate [cytosol]
   Genes: CP102263_1_2077

84. transport of d-lactate [extraorganism-cytosol](secondary symport) (rxn12366_c0)
   H+ [extracellular space] + D-Lactate [periplasm] <=> H+ [cytosol] + D-Lactate [cytosol]
   Genes: CP102263_1_2077

85. Mercury (Hg+2) ABC transporter (periplasm) (rxn08715_c0)
   H2O [cytosol] + ATP [cytosol] + Hg2+ [cytosol] => H+ [cytosol] + ADP [cytosol] + Phosphate [cytosol] + Hg2+ [extracellular space]
   Genes: CP102263_1_1448 or CP102263_1_3576

86. K(+)-importing ATPase (rxn08762_c0), EC 3.6.3.10, 3.6.3.12, 7.2.2.d
   H2O [cytosol] + ATP [cytosol] + K+ [extracellular space] => H+ [cytosol] + ADP [cytosol] + Phosphate [cytosol] + K+ [cytosol]
   Genes: CP102263_1_394 or CP102263_1_395 or CP102263_1_671

87. maltotetraose transport via ABC system (periplasm) (rxn08877_c0), EC 3.6.3.18, 7.5.2.1
   H2O [cytosol] + ATP [cytosol] + Maltotetraose [extracellular space] => H+ [cytosol] + ADP [cytosol] + Phosphate [cytosol] + Maltotetraose [cytosol]
   Genes: CP102263_1_2379

88. Mg2+-importing ATPase (rxn08924_c0), EC 3.6.3.2, 7.2.2.m
   H2O [cytosol] + ATP [cytosol] + Mg [extracellular space] => H+ [cytosol] + ADP [cytosol] + Phosphate [cytosol] + Mg [cytosol]
   Genes: CP102263_1_671

89. D-fructose transport in via proton symport (rxn09681_c0)
   H+ [extracellular space] + D-Fructose [extracellular space] <=> H+ [cytosol] + D-Fructose [cytosol]
   Genes: CP102263_1_1937

90. L-cysteine reversible transport via proton symport (rxn09690_c0)
   H+ [extracellular space] + L-Cysteine [extracellular space] <=> H+ [cytosol] + L-Cysteine [cytosol]
   Genes: CP102263_1_1307 or CP102263_1_1315 or CP102263_1_1441 or CP102263_1_1604 or CP102263_1_2204 or CP102263_1_3010 or CP102263_1_3709 or CP102263_1_924

91. Lead (Pb+2) ABC transporter (rxn10344_c0)
   H2O [cytosol] + ATP [cytosol] + Pb [cytosol] => H+ [cytosol] + ADP [cytosol] + Phosphate [cytosol] + Pb [extracellular space]
   Genes: CP102263_1_1448 or CP102263_1_3576

92. H+/K+ gastric/non-gastric P-ATPase and ABC ATPase (rxn10558_c0)
   H2O [cytosol] + ATP [cytosol] + K+ [extracellular space] => ADP [cytosol] + Phosphate [cytosol] + H+ [extracellular space] + K+ [cytosol]
   Genes: CP102263_1_394 or CP102263_1_395 or CP102263_1_671

93. Na+/K+-exchanging ATPase (rxn10578_c0)
   H2O [cytosol] + ATP [cytosol] + Na+ [cytosol] + K+ [extracellular space] => H+ [cytosol] + ADP [cytosol] + Phosphate [cytosol] + Na+ [extracellular space] + K+ [cytosol]
   Genes: CP102263_1_394 or CP102263_1_395 or CP102263_1_671

94. potassium sodium antiporter (rxn10820_c0)
   Na+ [extracellular space] + K+ [cytosol] <=> Na+ [cytosol] + K+ [extracellular space]
   Genes: CP102263_1_1562 or CP102263_1_2460

95. L-arabinose transport via ABC system (rxn10822_c0)
   H2O [cytosol] + ATP [cytosol] + D-Arabinose [extracellular space] => H+ [cytosol] + ADP [cytosol] + Phosphate [cytosol] + D-Arabinose [cytosol]

96. D-Arabinose transport via proton symport (rxn12574_c0)
   H+ [extracellular space] + D-Arabinose [extracellular space] <=> H+ [cytosol] + D-Arabinose [cytosol]
   Genes: CP102263_1_1712 or CP102263_1_2235 or CP102263_1_2490 or CP102263_1_2939

97. CoA transporter (rxn10832_c0)
   CoA [extracellular space] <=> CoA [cytosol]
   Genes: CP102263_1_597

98. rxn11140 (rxn11140_c0)
   H2O [cytosol] + ATP [cytosol] + Maltodextrin [extracellular space] => H+ [cytosol] + ADP [cytosol] + Phosphate [cytosol] + Maltodextrin [cytosol]
   Genes: CP102263_1_2379

99. glutamate ABC transporter permease protein (rxn11235_c0), EC 3.6.3.21
   H2O [cytosol] + ATP [cytosol] + L-Glutamate [extracellular space] => H+ [cytosol] + ADP [cytosol] + Phosphate [cytosol] + L-Glutamate [cytosol]
   Genes: CP102263_1_2828 or CP102263_1_3251

100. phosphate ABC transporter permease protein (rxn11268_c0)
   3 H+ [cytosol] + PPi [cytosol] => 3 H+ [extracellular space] + PPi [extracellular space]
   Genes: CP102263_1_1192

101. transport of lactate [extraorganism-cytosol](secondary symport) (rxn12365_c0)
   H+ [extracellular space] + L-Lactate [periplasm] <=> H+ [cytosol] + L-Lactate [cytosol]
   Genes: CP102263_1_2077

102. L-lactate reversible transport via proton symport (rxn05602_c0)
   H+ [extracellular space] + L-Lactate [extracellular space] <=> H+ [cytosol] + L-Lactate [cytosol]
   Genes: CP102263_1_2077

103. L-lactate transport out via proton antiport (rxn10818_c0)
   L-Lactate [cytosol] + H+ [extracellular space] => H+ [cytosol] + L-Lactate [extracellular space]
   Genes: CP102263_1_2077

104. LDH-Etf complex (electron bifurcating) (rxn90054_c0), EC 1.1.1.436
   2 NAD + L-Lactate + 2 Reducedferredoxin => Pyruvate + 2 NADH + 2 Oxidizedferredoxin  (cytosol)

105. methylene tetrahydrofolate reductase (bifurcating) (rxn90071_c0)
   2 NAD + 5-Methyltetrahydrofolate + 2 Reducedferredoxin <=> 2 NADH + 5-10-Methylenetetrahydrofolate + 2 Oxidizedferredoxin  (cytosol)

106. 2-oxobutanoate:ferredoxin 2-oxidoreductase (CoA-propionylating) (rxn05940_c0), EC 1.2.7.1
   CoA + 2-Oxobutyrate + 2 Oxidizedferredoxin => CO2 + H+ + Propionyl-CoA + 2 Reducedferredoxin  (cytosol)

107. transport of fumarate [extraorganism-cytosol](secondary symport) (rxn12423_c0)
   H+ [extracellular space] + Fumarate [periplasm] <=> H+ [cytosol] + Fumarate [cytosol]
   Genes: CP102263_1_1332 or CP102263_1_944

108. Transport of dicarboxylates, extracellular (rxn05561_c0), EC 2.A.56.-.-
   2 H+ [extracellular space] + Fumarate [extracellular space] <=> 2 H+ [cytosol] + Fumarate [cytosol]
   Genes: CP102263_1_1332 or CP102263_1_944

109. FUMt3 (rxn10901_c0)
   Fumarate [cytosol] + H+ [extracellular space] => H+ [cytosol] + Fumarate [extracellular space]
   Genes: CP102263_1_1332 or CP102263_1_944

110. protoporphyrinogen oxidase (anaerobic) (rxn09180_c0), EC 1.3.3.4
   3 Fumarate + ProtoporphyrinogenIX => 3 Succinate + Protoporphyrin  (cytosol)

111. Transport of succinate, extracellular (rxn05654_c0), EC 2.A.56.-.-
   2 H+ [extracellular space] + Succinate [extracellular space] <=> 2 H+ [cytosol] + Succinate [cytosol]
   Genes: CP102263_1_1332 or CP102263_1_1478 or CP102263_1_2347 or CP102263_1_2679 or CP102263_1_3759 or CP102263_1_944

112. succinate transport out via proton antiport (periplasm) (rxn09270_c0)
   Succinate [cytosol] + H+ [extracellular space] => H+ [cytosol] + Succinate [extracellular space]
   Genes: CP102263_1_1332 or CP102263_1_1478 or CP102263_1_2347 or CP102263_1_2679 or CP102263_1_3759 or CP102263_1_944

113. Succinate transport via ABC system (rxn10138_c0)
   H2O [cytosol] + ATP [cytosol] + Succinate [extracellular space] => H+ [cytosol] + ADP [cytosol] + Phosphate [cytosol] + Succinate [cytosol]
   Genes: CP102263_1_833 or CP102263_1_940

114. transport of l-tyrosine [extraorganism-cytosol](secondary symport) (rxn12459_c0)
   H+ [extracellular space] + L-Tyrosine [periplasm] <=> H+ [cytosol] + L-Tyrosine [cytosol]
   Genes: CP102263_1_2077 or CP102263_1_509

115. TYRt6 (rxn05301_c0), EC 2.A.3.1.-
   H+ [extracellular space] + L-Tyrosine [extracellular space] <=> H+ [cytosol] + L-Tyrosine [cytosol]
   Genes: CP102263_1_2077 or CP102263_1_509

116. L-tyrosine transport in via proton antiport (vacuolar) (rxn13411_c0)
   L-Tyrosine [cytosol] + H+ [extracellular space] => H+ [cytosol] + L-Tyrosine [extracellular space]
   Genes: CP102263_1_2077 or CP102263_1_509

117. Xylitol transport via proton symport (rxn12532_c0)
   H+ [extracellular space] + Xylitol [extracellular space] <=> H+ [cytosol] + Xylitol [cytosol]
   Genes: CP102263_1_1712

118. Mannitol transport via proton symport (rxn12587_c0)
   H+ [extracellular space] + D-Mannitol [extracellular space] <=> H+ [cytosol] + D-Mannitol [cytosol]
   Genes: CP102263_1_1712

119. Cellobiose transport via proton symport (rxn12598_c0)
   H+ [extracellular space] + CELB [extracellular space] <=> H+ [cytosol] + CELB [cytosol]
   Genes: CP102263_1_401

120. NADH-Ubiquinone Oxidoreductase (Na+ translocating) (rxn13753_c0)
   H+ [cytosol] + NADH [cytosol] + 2 Na+ [cytosol] + Ubiquinone-8 [cytosol] => NAD [cytosol] + 2 Na+ [extracellular space] + Ubiquinol-8 [cytosol]
   Genes: CP102263_1_1562 or CP102263_1_2033 or CP102263_1_2077 or CP102263_1_2235 or CP102263_1_2460 or CP102263_1_3503 or CP102263_1_3647 or CP102263_1_3701

121. 4-Aminobutyrate transport via ABC system (rxn13794_c0)
   H2O [cytosol] + ATP [cytosol] + GABA [extracellular space] => H+ [cytosol] + ADP [cytosol] + Phosphate [cytosol] + GABA [cytosol]
   Genes: CP102263_1_2379

122. D-mannitol transport via ABC system (rxn13853_c0)
   H2O [cytosol] + ATP [cytosol] + D-Mannitol [extracellular space] => H+ [cytosol] + ADP [cytosol] + Phosphate [cytosol] + D-Mannitol [cytosol]
   Genes: CP102263_1_2379

123. Deoxycholate transporter (rxn43262_c0)
   H+ [cytosol] + Deoxycholate [cytosol] <=> H+ [extracellular space] + Deoxycholate [extracellular space]
   Genes: CP102263_1_1103 or CP102263_1_1307 or CP102263_1_1315 or CP102263_1_1441 or CP102263_1_1604 or CP102263_1_2204 or CP102263_1_3010 or CP102263_1_3709 or CP102263_1_728 or CP102263_1_924

124. H2Ot5 (rxn05319_c0)
   H2O [extracellular space] <=> H2O [cytosol]

125. CO2 transporter via diffusion (rxn05467_c0)
   CO2 [extracellular space] <=> CO2 [cytosol]

126. O2 transport via diffusion (rxn05468_c0)
   O2 [extracellular space] <=> O2 [cytosol]

127. 5-Methylthio-D-ribose transport in/out via proton symport (rxn05481_c0)
   H+ [extracellular space] + 5-Methylthio-D-ribose [extracellular space] <=> H+ [cytosol] + 5-Methylthio-D-ribose [cytosol]

128. propionate transp or t in via proton symp or t (rxn05634_c0), EC 2.A.20.-.-
   H+ [extracellular space] + Propionate [extracellular space] <=> H+ [cytosol] + Propionate [cytosol]

129. Urea transport via facilitate diffusion (rxn05667_c0)
   Urea [extracellular space] <=> Urea [cytosol]

130. (R)-Propane-1,2-diol transport via diffusion (extracellular to periplasm) (rxn07919_c0)
   (R)-1,2-Propanediol [cytosol] <=> (R)-1,2-Propanediol [extracellular space]

131. (S)-Propane-1,2-diol transport via diffusion (extracellular to periplasm) (rxn07921_c0)
   1,2-Propanediol [cytosol] <=> 1,2-Propanediol [extracellular space]

132. Cyanide transport via diffusion (extracellular to periplasm) (rxn08276_c0)
   HCN [cytosol] <=> HCN [extracellular space]

133. Dimethyl sulfoxide transport via diffusion (extracellular to periplasm) (rxn08358_c0)
   DMSO [cytosol] <=> DMSO [extracellular space]

134. Dimethyl sulfide transport via diffusion (extracellular to periplasm) (rxn08359_c0)
   Methyl sulfide [cytosol] <=> Methyl sulfide [extracellular space]

135. ethanol transport via diffusion (extracellular to periplasm) (rxn08428_c0)
   Ethanol [cytosol] <=> Ethanol [extracellular space]

136. Glyceraldehyde transport via diffusion (extracellular to periplasm) (rxn08635_c0)
   D-Glyceraldehyde [cytosol] <=> D-Glyceraldehyde [extracellular space]

137. hydrogen peroxide transport via diffusion (external) (rxn08685_c0)
   H2O2 [cytosol] <=> H2O2 [extracellular space]

138. h2s transport (periplasm) (rxn08689_c0)
   H+ [cytosol] + H2S [cytosol] <=> H+ [extracellular space] + H2S [extracellular space]

139. hydrogen transport via diffusion (extracellular to periplasm) (rxn08691_c0)
   H2 [cytosol] <=> H2 [extracellular space]

140. Indole transport via diffusion (extracellular to periplasm) (rxn08751_c0)
   indol [cytosol] <=> indol [extracellular space]

141. molybdate transport via diffusion (extracellular to periplasm) (rxn08956_c0)
   Molybdate [cytosol] <=> Molybdate [extracellular space]

142. nitrious oxide transport via diffusion (extracellular to periplasm) (rxn08966_c0)
   Nitrous oxide [cytosol] <=> Nitrous oxide [extracellular space]

143. nitric oxide transport via diffusion (extracellular to periplasm) (rxn09008_c0)
   NO [cytosol] <=> NO [extracellular space]

144. propanal transport via diffusion (extracellular to periplasm) (rxn09169_c0)
   Propanal [cytosol] <=> Propanal [extracellular space]

145. Trimethylamine N-oxide transport via diffusion (extracellular to periplasm) (rxn09317_c0)
   (CH3)3NO [cytosol] <=> (CH3)3NO [extracellular space]

146. Methanethiol Transport (rxn10470_c0)
   MTTL [extracellular space] <=> MTTL [cytosol]

147. Methane Transport (rxn10471_c0)
   Methane [extracellular space] <=> Methane [cytosol]

148. CO transporter via diffusion (rxn10480_c0)
   H+ [extracellular space] + CO [cytosol] <=> H+ [cytosol] + CO [extracellular space]

149. Methanol diffusion (rxn10570_c0)
   Methanol [extracellular space] <=> Methanol [cytosol]

150. methanol:NAD+ oxidoreductase (rxn00430_c0), EC 1.1.1.244
   NAD + Methanol <=> H+ + NADH + Formaldehyde  (cytosol)

151. formaldehyde transport via diffusion (extracellular to periplasm) (rxn08461_c0)
   Formaldehyde [cytosol] <=> Formaldehyde [extracellular space]

152. Nitrogen exchange, diffusion (rxn10577_c0)
   N2 [extracellular space] <=> N2 [cytosol]

153. Ex16 (rxn31154_c0)
   hn [extracellular space] <=> hn [cytosol]

154. TrnRxn_cpd03662 (rxn39175_c0)
   n-Butanol [cytosol] <=> n-Butanol [extracellular space]

155. Acetone diffusion (rxn90022_c0)
   Acetone [cytosol] <=> Acetone [extracellular space]

156. rxn90023_c0
   1,3-Propanediol [cytosol] <=> 1,3-Propanediol [extracellular space]

157. skatole diffusion (rxn90147_c0)
   Skatole [extracellular space] <=> Skatole [cytosol]

158. Butyrate transport via proton symport, reversible (rxn05683_c0)
   H+ [extracellular space] + Butyrate [extracellular space] <=> H+ [cytosol] + Butyrate [cytosol]

159. UTP:alpha-D-glucose-1-phosphate uridylyltransferase (rxn00213_c0), EC 2.7.7.64, 2.7.7.9
   Glucose-1-phosphate + UTP <=> PPi + UDP-glucose  (cytosol)

160. galactosyltransferase I (LPS core synthesis) (rxn08583_c0)
   UDP-glucose + glucosyl-inner core oligosaccharide lipid A <=> UDP + galactosyl-glucosyl-inner core oligosaccharide lipid A  (cytosol)

161. glucosyltransferase II (LPS core synthesis) (rxn08619_c0)
   UDP-glucose + galactosyl-glucosyl-inner core oligosaccharide lipid A <=> UDP + glucosyl-galactosyl-glucosyl-inner core oligosaccharide lipid A  (cytosol)

162. glucosyltransferase III (LPS core synthesis) (rxn08620_c0)
   UDP-glucose + glucosyl-galactosyl-glucosyl-inner core oligosaccharide lipid A <=> UDP + glucosyl-glucosyl-galactosyl-glucosyl-inner core oligosaccharide lipid A  (cytosol)

163. heptosyltransferase IV (LPS core synthesis) (rxn08713_c0)
   ADP-L-glycero-D-manno-heptose + glucosyl-glucosyl-galactosyl-glucosyl-inner core oligosaccharide lipid A <=> ADP + core oligosaccharide lipid A  (cytosol)

164. glucosyltransferase I (LPS core synthesis) (rxn08618_c0)
   UDP-glucose + inner core oligosaccharide lipid A => 4 H+ + UDP + glucosyl-inner core oligosaccharide lipid A  (cytosol)

165. ATP:thiamin-phosphate phosphotransferase (rxn00438_c0), EC 2.7.4.16
   H+ + ATP + Thiamine phosphate => TPP + ADP  (cytosol)

166. D-arabinose-5-phosphate aldose-ketose-isomerase (rxn01117_c0), EC 5.3.1.13
   D-Arabinose5-phosphate <=> D-Ribulose5-phosphate  (cytosol)

167. 4-methyl-2-oxopentanoate:NAD+ oxidoreductase (CoA-mehtylpropanoylating) (rxn01207_c0), EC 1.2.1.25
   NAD + CoA + 4MOP => CO2 + NADH + Isovaleryl-CoA  (cytosol)

168. b-ketoacyl synthetase (Iso-C17:0) (rxn05275_c0)
   17 H+ + 12 NADPH + 6 Malonyl-CoA + Isovaleryl-CoA => 6 CO2 + 5 H2O + 12 NADP + 7 CoA + fa11  (cytosol)

169. 3-Methylbutanoyl-CoA:(acceptor) 2,3-oxidoreductase (rxn02866_c0), EC 1.3.8.4
   H+ + FAD + Isovaleryl-CoA => Dimethylacryloyl-CoA + FADH2  (cytosol)

170. Dimethylallyl-diphosphate:isopentenyl-diphosphate (rxn01213_c0), EC 2.5.1.1
   Isopentenyldiphosphate + DMAPP <=> H+ + PPi + Geranyldiphosphate  (cytosol)

171. Geranyl-diphosphate:isopentenyl-diphosphate geranyltrans-transferase (rxn01466_c0), EC 2.5.1.10
   Isopentenyldiphosphate + Geranyldiphosphate => H+ + PPi + Farnesyldiphosphate  (cytosol)

172. (2E,6E)-farnesyl-diphosphate:isopentenyl-diphosphate farnesyltranstransferase (adding 5 isopentenyl units) (rxn09037_c0), EC 2.5.1.90
   5 Isopentenyldiphosphate + Farnesyldiphosphate => 5 H+ + 5 PPi + Farnesylfarnesylgeraniol  (cytosol)

173. 1,4-dihydroxy-2-naphthoate octaprenyltransferase (rxn08333_c0), EC 2.5.1.74
   1-4-Dihydroxy-2-naphthoate + Farnesylfarnesylgeraniol => CO2 + PPi + 2-Demethylmenaquinol 8  (cytosol)

174. Chorismate hydroxymutase (rxn01258_c0), EC 5.4.4.2
   Chorismate <=> Isochorismate  (cytosol)

175. Phosphoenolpyruvate:D-erythrose-4-phosphate C-(1-carboxyvinyl)transferase (phosphate hydrolysing, 2-carboxy-2-oxoethyl-forming) (rxn01332_c0), EC 2.5.1.54
   H2O + Phosphoenolpyruvate + D-Erythrose4-phosphate => Phosphate + DAHP  (cytosol)